Limonene and pinene degradation in Nocardiopsis alba (strain ATCC BAA-2165 / BE74)
Subsystem of Path2Models BMID000000142465, a genome-scale metabolic model of Nocardiopsis alba (strain ATCC BAA-2165 / BE74). It holds 6 reactions and 3 genes.
The model assigns no subsystems; reactions are grouped by the KEGG pathway of their KEGG reaction, so a group may be only a fragment of its pathway. Arrows are two-way because the pipeline did not curate directions.

- H2O + (4R)-limonene 1beta,2beta-epoxide + NAD(+) ⇌ H(+) + NADH(2-) + dioxygen + (4R)-limonene in the intracellular. limonene 1,2-monooxygenase (EC 1.14.13.107), encoded by B005_2518.
- H2O + (4R)-limonene 1beta,2beta-epoxide + NADP(+) ⇌ H(+) + dioxygen + NADPH + (4R)-limonene in the intracellular. limonene,NADPH:oxygen oxidoreductase (EC 1.14.13.107), encoded by B005_2518.
- H2O + a (4S)-1,2-epoxymenth-8-ene + NAD(+) ⇌ H(+) + NADH(2-) + dioxygen + (4S)-limonene in the intracellular. (S)-limonene,NADH:oxygen oxidoreductase (EC 1.14.13.107), encoded by B005_2518.
- H2O + NADP(+) + a (4S)-1,2-epoxymenth-8-ene ⇌ H(+) + dioxygen + NADPH + (4S)-limonene in the intracellular. (S)-limonene,NADPH:oxygen oxidoreductase (EC 1.14.13.107), encoded by B005_2518.
- 3-Hydroxy-2,6-dimethyl-5-methylene-heptanoyl-CoA ⇌ trans-2-Methyl-5-isopropylhexa-2,5-dienoyl-CoA + H2O in the intracellular. trans-2-Methyl-5-isopropylhexa-2,5-dienoyl-CoA hydro-lyase (EC 4.2.1.17), encoded by B005_2460 or B005_2746.
- 3-Hydroxy-2,6-dimethyl-5-methylene-heptanoyl-CoA ⇌ cis-2-Methyl-5-isopropylhexa-2,5-dienoyl-CoA + H2O in the intracellular. cis-2-Methyl-5-isopropylhexa-2,5-dienoyl-CoA hydro-lyase (EC 4.2.1.17), encoded by B005_2460 or B005_2746.